P2_A1 (Mvgnu/glyclact): Phosphonate and phosphinate metabolism
Organism: an organism or community that the file does not name
3 reactions and 1 gene.
The model file names no subsystems; reactions are grouped by the subsystem or pathway that their identifiers have in BiGG, VMH, KEGG or MetaCyc, so a group may be only a fragment of its pathway.

1. 2 aminoethylphosphonate pyruvate transaminase (AEPTA)
   2-Aminoethylphosphonate + Pyruvate ⇌ L-Alanine + Phosphonoacetaldehyde + H+  (cytosol)

2. Phosphonoaldehyde dehydrogenase   NADH (PALDO2)
   Nicotinamide adenine dinucleotide - reduced + O2 + Phosphonoacetaldehyde ⇌ H2O + Nicotinamide adenine dinucleotide + Phosphonoacetate  (cytosol)

3. Phosphonoacetate hydrolase (PHNACH)
   H2O + Phosphonoacetate → Acetate + Phosphate  (cytosol)
   Genes: JBDKMCIM_03264